M. tuberculosis iNJ661 (Braden-Griebel/mycogeneexplorer): Nucleotide Sugar Metabolism
Organism: Mycobacterium tuberculosis H37Rv
37 reactions and 15 genes.

reaction | equation | compartment | EC | gene rule | PMID
ADK3: adentylate kinase (GTP) | AMP + GTP ⇌ ADP + GDP | cytosol | 2.7.4.10, 2.7.4.4 | adk [Rv0733] | -
ADK4: adentylate kinase (ITP) | AMP + ITP ⇌ ADP + IDP | cytosol | - | adk [Rv0733] | -
AIRC2: phosphoribosylaminoimidazole carboxylase | 5-amino-1-(5-phospho-D-ribosyl)imidazole + ATP + Bicarbonate → 5-phosphoribosyl-5-carboxyaminoimidazole + ADP + H+ + Phosphate | cytosol | 6.3.4.18 | - | -
AIRC3: phosphoribosylaminoimidazole carboxylase (mutase rxn) | 5-amino-1-(5-phospho-D-ribosyl)imidazole-4-carboxylate ⇌ 5-phosphoribosyl-5-carboxyaminoimidazole | cytosol | 5.4.99.18 | - | -
CYTDK2: cytidine kinase (GTP) | Cytidine + GTP → CMP + GDP + H+ | cytosol | 2.7.1.213, 2.7.1.48 | - | -
G1PTT: glucose-1-phosphate thymidylyltransferase | dTTP + D-Glucose 1-phosphate + H+ → dTDPglucose + Diphosphate | cytosol | 2.7.7.24 | rmlA [Rv0334] | -
TDPGDH: dTDPglucose 4,6-dehydratase | dTDPglucose → dTDP-4-dehydro-6-deoxy-D-glucose + H2O | cytosol | 4.2.1.46 | Rv3784 or Rv3468c or rmlB [Rv3464] | -
TDPDRE: dTDP-4-dehydrorhamnose 3,5-epimerase | dTDP-4-dehydro-6-deoxy-D-glucose → dTDP-4-dehydro-6-deoxy-L-mannose | cytosol | 5.1.3.13 | rmlC [Rv3465] | -
TDPDRR: dTDP-4-dehydrorhamnose reductase | dTDP-4-dehydro-6-deoxy-L-mannose + H+ + NADPH → dTDP-L-rhamnose + NADP+ | cytosol | 1.1.1.133 | rmlD [Rv3266c] | -
GALT: galactose-1-phosphate uridylyltransferase | alpha-D-Galactose 1-phosphate + H+ + UTP ⇌ Diphosphate + UDPgalactose | cytosol | 2.7.7.10 | galT [Rv0618] and Rv0619 | -
UDPG4E: UDPglucose 4-epimerase | UDPglucose ⇌ UDPgalactose | cytosol | 5.1.3.2 | galE2 [Rv0501] or galE3 [Rv0536] or galE1 [Rv3634c] | -
GUAD: guanine deaminase | Guanine + H2O + H+ → Ammonium + Xanthine | cytosol | 3.5.4.3 | - | -
XPPT: xanthine phosphoribosyltransferase | 5-Phospho-alpha-D-ribose 1-diphosphate + Xanthine → Diphosphate + Xanthosine 5'-phosphate | cytosol | 2.4.2.22 | - | -
NTD10: _5'-nucleotidase (XMP) | H2O + Xanthosine 5'-phosphate → Phosphate + Xanthosine | cytosol | 3.1.3.5 | - | -
GUAPRT: guanine phosphoribosyltransferase | Guanine + 5-Phospho-alpha-D-ribose 1-diphosphate → GMP + Diphosphate | cytosol | 2.4.2.8 | - | -
NTD9: _5'-nucleotidase (GMP) | GMP + H2O → Guanosine + Phosphate | cytosol | 3.1.3.5 | - | -
GSNK: guanosine kinase | ATP + Guanosine → ADP + GMP + H+ | cytosol | 2.7.1.73 | - | -
NTD7: _5'-nucleotidase (AMP) | AMP + H2O → Adenosine + Phosphate | cytosol | 3.1.3.5 | - | -
ADNK1: adenosine kinase | Adenosine + ATP → ADP + AMP + H+ | cytosol | 2.7.1.20 | adoK [Rv2202c] | -
ADNK3: adenosine kinase | Adenosine + GTP → AMP + GDP + H+ | cytosol | - | adoK [Rv2202c] | -
ADNK4: adenosine kinase | Adenosine + dGTP → AMP + dGDP + H+ | cytosol | - | adoK [Rv2202c] | -
NTD8: _5'-nucleotidase (dGMP) | dGMP + H2O → Deoxyguanosine + Phosphate | cytosol | 3.1.3.5 | - | -
NTPP2: Nucleoside triphosphate pyrophosphorylase (gtp) | GTP + H2O → GMP + H+ + Diphosphate | cytosol | 3.6.1.-, 3.6.1.8, 3.6.1.9 | - | -
NTPP3: Nucleoside triphosphate pyrophosphorylase (dctp) | dCTP + H2O → dCMP + H+ + Diphosphate | cytosol | 3.6.1.12, 3.6.1.65, 3.6.1.9 | - | -
NTD3: _5'-nucleotidase (dCMP) | dCMP + H2O → Deoxycytidine + Phosphate | cytosol | 3.1.3.5 | - | -
NTPP5: Nucleoside triphosphate pyrophosphorylase (datp) | dATP + H2O → dAMP + H+ + Diphosphate | cytosol | 3.6.1.19, 3.6.1.9 | - | -
DADK: deoxyadenylate kinase | ATP + dAMP ⇌ ADP + dADP | cytosol | 2.7.4.11 | - | -
NTD6: _5'-nucleotidase (dAMP) | dAMP + H2O → Deoxyadenosine + Phosphate | cytosol | 3.1.3.5 | - | -
DADA: Deoxyadenosine deaminase | Deoxyadenosine + H2O + H+ → Deoxyinosine + Ammonium | cytosol | 3.5.4.4 | - | -
NTPP7: Nucleoside triphosphate pyrophosphorylase (dttp) | dTTP + H2O → dTMP + H+ + Diphosphate | cytosol | 3.6.1.19, 3.6.1.9 | - | -
NTD5: _5'-nucleotidase (dTMP) | dTMP + H2O → Phosphate + Thymidine | cytosol | 3.1.3.5 | - | -
TMDK1: thymidine kinase (ATP:thymidine) | ATP + Thymidine → ADP + dTMP + H+ | cytosol | 2.7.1.21 | - | -
NTPP8: Nucleoside triphosphate pyrophosphorylase (utp) | H2O + UTP → H+ + Diphosphate + UMP | cytosol | 3.6.1.8, 3.6.1.9 | - | -
URIDK1: uridylate kinase (UMP) | ATP + UMP → ADP + UDP | cytosol | - | pyrH [Rv2883c] | -
UDPGD: UDPglucose 6-dehydrogenase | H2O + 2 NAD+ + UDPglucose → 3 H+ + 2 NADH + UDP-D-glucuronate | cytosol | 1.1.1.22 | udgA [Rv0322] | -
INSK: insosine kinase | ATP + Inosine → ADP + H+ + IMP | cytosol | 2.7.1.73 | - | -
NTD11: _5'-nucleotidase (IMP) | H2O + IMP → Inosine + Phosphate | cytosol | 3.1.3.5 | - | -